Pathway: C5-Branched dibasic acid metabolism - Rhodothermus marinus SG0.5JP17-172
KEGG pathway rmg00660
Organism: Rhodothermus marinus SG0.5JP17-172 (Prokaryotes > Bacteria > Rhodothermota > Rhodothermus)
Projected from a reference pathway through KEGG orthologs, so not all of it need apply to this organism.
Class: Metabolism > Carbohydrate metabolism

[Isoleucine biosynthesis, pyruvate => 2-oxobutanoate (module M00535, partly present)]
1) Pyruvate => (R)-2-Methylmalate. Reaction R07399. No gene is listed for this step.
2) (R)-2-Methylmalate <=> 2-Methylmaleate. (R)-2-Methylmalate <=> 2-Methylmaleate + H2O (R03896, EC 4.2.1.35). Catalysed by 3-isopropylmalate/(R)-2-methylmalate dehydratase large subunit: Rhom172_2140; 3-isopropylmalate/(R)-2-methylmalate dehydratase small subunit: Rhom172_2139.
3) 2-Methylmaleate <=> D-erythro-3-Methylmalate. 2-Methylmaleate + H2O <=> D-erythro-3-Methylmalate (R03898, EC 4.2.1.35). Catalysed by 3-isopropylmalate/(R)-2-methylmalate dehydratase large subunit: Rhom172_2140; 3-isopropylmalate/(R)-2-methylmalate dehydratase small subunit: Rhom172_2139.
4) D-erythro-3-Methylmalate <=> 2-Oxobutanoate. 2-Oxobutanoate + CO2 + NADH + H+ <=> D-erythro-3-Methylmalate + NAD+ (R00994, EC 1.1.1.85). Catalysed by 3-isopropylmalate dehydrogenase: Rhom172_2142.

[Further reactions]
- Pyruvate => Parapyruvate. Parapyruvate <=> 2 Pyruvate (R00008, EC 4.1.3.17). Catalysed by 4-hydroxy-4-methyl-2-oxoglutarate aldolase: Rhom172_1446.
- Pyruvate => (S)-2-Acetolactate. (S)-2-Acetolactate + CO2 <=> 2 Pyruvate (R00226, EC 2.2.1.6). Catalysed by acetolactate synthase I/II/III large subunit: Rhom172_1502, Rhom172_2145; acetolactate synthase I/III small subunit: Rhom172_2144.
- Itaconate <=> Itaconyl-CoA. ATP + Itaconate + CoA <=> ADP + Orthophosphate + Itaconyl-CoA (R02404, EC 6.2.1.5). Catalysed by succinyl-CoA synthetase alpha subunit: Rhom172_2508; succinyl-CoA synthetase beta subunit: Rhom172_1092.
